Caprolactam degradation - Rhodopseudomonas palustris HaA2
KEGG pathway rpb00930
Organism: Rhodopseudomonas palustris HaA2 (Prokaryotes > Bacteria > Alphaproteobacteria > Rhodopseudomonas)
Genes are placed on KEGG's reference pathway by orthology. The organism may not use every step.
Class: Metabolism > Xenobiotics biodegradation and metabolism

[Reactions]
* epsilon-Caprolactone => 6-Hydroxyhexanoic acid. epsilon-Caprolactone + H2O <=> 6-Hydroxyhexanoic acid (R03751, EC 3.1.1.17). Catalysed by gluconolactonase: RPB_1903.
* 5-Carboxy-2-pentenoyl-CoA => (3S)-3-Hydroxyadipyl-CoA. 5-Carboxy-2-pentenoyl-CoA + H2O <=> (3S)-3-Hydroxyadipyl-CoA (R06942, EC 4.2.1.17). Catalysed by enoyl-CoA hydratase: RPB_3557; 3-hydroxyacyl-CoA dehydrogenase / enoyl-CoA hydratase / 3-hydroxybutyryl-CoA epimerase: RPB_4604.
* (3S)-3-Hydroxyadipyl-CoA => 3-Oxoadipyl-CoA. (3S)-3-Hydroxyadipyl-CoA + NAD+ <=> 3-Oxoadipyl-CoA + NADH + H+ (R06941, EC 1.1.1.35). Catalysed by 3-hydroxyacyl-CoA dehydrogenase / enoyl-CoA hydratase / 3-hydroxybutyryl-CoA epimerase: RPB_4604.
* Cyclohexyl isocyanide => N-Cyclohexylformamide. N-Cyclohexylformamide <=> Cyclohexyl isocyanide + H2O (R05771, EC 4.2.1.103). Catalysed by cyclohexyl-isocyanide hydratase: RPB_2555, RPB_3031.
